One subsystem of AGORA2 Edwardsiella tarda NBRC 105688, a genome-scale metabolic model of Edwardsiella tarda NBRC 105688, version 2.01: 178 reactions and 3 genes.

reaction | equation | compartment | EC | gene rule | PMID
1-hydroxy S-ibuprofen beta-glucuronidase | 1-hydroxy S-ibuprofen-glucuronide + H2O => 1-hydroxy S-ibuprofen + D-glucuronate + H+ | cytosol | - | 1216965.3.2344_56.peg | -
1-OH-midazolam-glucuronide beta-glucuronidase | 1-OH-midazolam-glucuronide + H2O => 1-OH-midazolam + D-glucuronate | cytosol | - | 1216965.3.2344_56.peg | -
2-hydroxy-atorvastatin-acyl-glucuronide beta-glucuronidase | 2-hydroxy-atorvastatin-acyl-glucuronide + H2O => 2-hydroxy-atorvastatin-acid / ortho-hydroxy-atorvastatin acid + D-glucuronate + H+ | cytosol | - | 1216965.3.2344_56.peg | -
2-hydroxy-atorvastatin-lactone-glucuronide beta-glucuronidase | 2-hydroxy-atorvastatin-lactone-glucuronide + H2O => 2-hydroxy-atorvastatin-lactone / ortho-hydroxy-atorvastatin lactone + D-glucuronate | cytosol | - | 1216965.3.2344_56.peg | -
2-hydroxy-S-ibuprofen beta-glucuronidase | 2-hydroxy S-ibuprofen-glucuronide + H2O => 2-hydroxy-S-ibuprofen + D-glucuronate + H+ | cytosol | - | 1216965.3.2344_56.peg | -
2-Hydroxy Carbamazepine Glucuronide beta-glucuronidase | 2-Hydroxy Carbamazepine Glucuronide + H2O => 2-Hydroxycarbamazepine + D-glucuronate | cytosol | - | 1216965.3.2344_56.peg | -
2-Hydroxymetronidazole Glucuronide beta-glucuronidase | 2-Hydroxymetronidazole Glucuronide + H2O => 2-Hydroxymetronidazole + D-glucuronate | cytosol | - | 1216965.3.2344_56.peg | -
3-hydroxy S-ibuprofen beta-glucuronidase | 3-hydroxy S-ibuprofen-glucuronide + H2O => 3-hydroxy S-ibuprofen + D-glucuronate + H+ | cytosol | - | 1216965.3.2344_56.peg | -
3-Hydroxy Carbamazepine Glucuronide beta-glucuronidase | 3-Hydroxy Carbamazepine Glucuronide + H2O => 3-Hydroxycarbamazepine + D-glucuronate | cytosol | - | 1216965.3.2344_56.peg | -
3-Hydroxydesloratadine Glucuronide beta-glucuronidase | 3-Hydroxydesloratadine Glucuronide + H2O => 3-Hydroxydesloratadine + D-glucuronate | cytosol | - | 1216965.3.2344_56.peg | -
3-Hydroxy N-Desethylamiodarone Glucuronide (3-Hydroxy_MDEA_Glc) (M15) beta-glucuronidase | 3-Hydroxy N-Desethylamiodarone Glucuronide (3-Hydroxy_MDEA_Glc) (M15) + H2O => 3-Hydroxy N-Desethylamiodarone (3-Hydroxy_MDEA) (M8) + D-glucuronate | cytosol | - | 1216965.3.2344_56.peg | -
3-Hydroxymorphinan O-Glucuronide beta-glucuronidase | 3-Hydroxymorphinan O-Glucuronide + H2O => 3-Hydroxymorphinan + D-glucuronate | cytosol | - | 1216965.3.2344_56.peg | -
4-Dehydroxytempol 1-O-Glucuronide beta-glucuronidase | 4-Dehydroxytempol 1-O-Glucuronide + H2O => 4-Dehydroxytempol + D-glucuronate + H+ | cytosol | - | 1216965.3.2344_56.peg | -
4-OH-midazolam-glucuronide beta-glucuronidase | 4-OH-midazolam-glucuronide + H2O => 4-OH-midazolam + D-glucuronate | cytosol | - | 1216965.3.2344_56.peg | -
4-Hydroxydiclofenac Glucuronide beta-glucuronidase | 4-Hydroxydiclofenac Glucuronide + H2O => 4-Hydroxydiclofenac + D-glucuronate + H+ | cytosol | - | 1216965.3.2344_56.peg | -
4-Hydroxybenzyl Ketoprofen Glucuronide beta-glucuronidase | 4-Hydroxybenzyl Ketoprofen Glucuronide + H2O => 4-Hydroxybenzyl Ketoprofen + D-glucuronate + H+ | cytosol | - | 1216965.3.2344_56.peg | -
4-Hydroxy Levamisole Glucuronide beta-glucuronidase | 4-Hydroxy Levamisole Glucuronide + H2O => 4-Hydroxy Levamisole (M1) + D-glucuronate | cytosol | - | 1216965.3.2344_56.peg | -
4-Hydroxymethamphetamine Glucuronide beta-glucuronidase | 4-Hydroxymethamphetamine Glucuronide + H2O => 4-Hydroxymethamphetamine + D-glucuronate + H+ | cytosol | - | 1216965.3.2344_56.peg | -
4-Hydroxypropranolol Glucuronide beta-glucuronidase | 4-Hydroxypropranolol Glucuronide + H2O => 4-Hydroxypropanolol + D-glucuronate | cytosol | - | 1216965.3.2344_56.peg | -
4-Hydroxy Triazolam Glucuronide beta-glucuronidase | 4-Hydroxy Triazolam Glucuronide + H2O => 4-Hydroxytriazolam + D-glucuronate | cytosol | - | 1216965.3.2344_56.peg | -
4-Hydroxyvoriconazole Glucuronide beta-glucuronidase | 4-Hydroxyvoriconazole Glucuronide + H2O => 4-Hydroxyvoriconazole + D-glucuronate + H+ | cytosol | - | 1216965.3.2344_56.peg | -
5-hydroxy-fluvastatin-glucuronide beta-glucuronidase | 5-hydroxy-fluvastatin-glucuronide + H2O => 5-hydroxy-fluvastatin + D-glucuronate | cytosol | - | 1216965.3.2344_56.peg | -
5-Hydroxy-Sulfapyridine-O-Glucuronide beta-glucuronidase | 5-Hydroxy-Sulfapyridine-O-Glucuronide + H2O => 5-Hydroxy-Sulfapyridine + D-glucuronate + H+ | cytosol | - | 1216965.3.2344_56.peg | -
6-beta-OH-gliclazide-glucuronide beta-glucuronidase | 6-beta-OH-gliclazide-glucuronide + H2O => 6-beta-OH-gliclazide + D-glucuronate | cytosol | - | 1216965.3.2344_56.peg | -
6-hydroxy-fluvastatin-glucuronide beta-glucuronidase | 6-hydroxy-fluvastatin-glucuronide + H2O => 6-hydroxy-fluvastatin + D-glucuronate | cytosol | - | 1216965.3.2344_56.peg | -
7-beta-OH-gliclazide beta-glucuronidase | 7-beta-OH-gliclazide-glucuronide + H2O => 7-beta-OH-gliclazide + D-glucuronate | cytosol | - | 1216965.3.2344_56.peg | -
7-hydroxy-Efavirenz Glucuronide beta-glucuronidase | 7-hydroxy-Efavirenz Glucuronide + H2O => 7-hydroxy-Efavirenz + D-glucuronate + H+ | cytosol | - | 1216965.3.2344_56.peg | -
8 14-Dihydroxyefavirenz Glucuronide beta-glucuronidase | 8,14-Dihydroxyefavirenz Glucuronide + H2O => 8,14-Dihydroxyefavirenz + D-glucuronate + H+ | cytosol | - | 1216965.3.2344_56.peg | -
8-hydroxy-Efavirenz Glucuronide beta-glucuronidase | 8-hydroxy-Efavirenz Glucuronide + H2O => 8-hydroxy-Efavirenz + D-glucuronate + H+ | cytosol | - | 1216965.3.2344_56.peg | -
Acetaminophen glucuronide beta-glucuronidase | Acetaminophen glucuronide + H2O => acetaminophen/ paracetamol + D-glucuronate | cytosol | - | 1216965.3.2344_56.peg | -
Acetaminophen Glucuronide beta-glucuronidase | Acetaminophen Glucuronide + H2O => acetaminophen/ paracetamol + D-glucuronate | cytosol | - | 1216965.3.2344_56.peg | -
Acetyl 4-Aminobenzoylglycine Glucuronide beta-glucuronidase | Acetyl 4-Aminobenzoylglycine Glucuronide + H2O => Acetyl 4-Aminobenzoylglycine + D-glucuronate | cytosol | - | 1216965.3.2344_56.peg | -
Glycerone Phosphate Phosphohydrolase (Fostamatinib), periplasmatic | O2 [periplasm] + R788 (Fostamatinib) [periplasm] => CO2 [periplasm] + H+ [cytosol] + phosphate [cytosol] + R406 [periplasm] | several | - | - | -
4-Hydroxyalprazolam Glucuronide beta-glucuronidase | 4-Hydroxyalprazolam Glucuronide + H2O => 4-Hydroxyalprazolam + D-glucuronate | cytosol | - | 1216965.3.2344_56.peg | -
Alpha-Hydroxyalprazolam Glucuronide beta-glucuronidase | Alpha-Hydroxyalprazolam Glucuronide + H2O => Alpha-Hydroxyalprazolam + D-glucuronate | cytosol | - | 1216965.3.2344_56.peg | -
Desmethylalfentanil Glucuronide (AM14 Glucuronide) beta-glucuronidase | Desmethylalfentanil Glucuronide (AM14 Glucuronide) + H2O => Desmethylalfentanil (AM14) + D-glucuronate + H+ | cytosol | - | 1216965.3.2344_56.peg | -
AM1c-glucuronide (cyclosporine) beta-glucuronidase | AM1c-glucuronide (cyclosporine) + H2O => AM1c (cyclosporine) + D-glucuronate | cytosol | - | 1216965.3.2344_56.peg | -
N-(4-Hydroxyphenyl)Propanamide Glucuronide (AM5 Glucuronide) beta-glucuronidase | N-(4-Hydroxyphenyl)Propanamide Glucuronide (AM5 Glucuronide) + H2O => N-(4-Hydroxyphenyl)Propanamide (AM5) + D-glucuronate + H+ | cytosol | - | 1216965.3.2344_56.peg | -
Desmethylnoralfentanil Glucuronide (AM6 Glucuronide) beta-glucuronidase | Desmethylnoralfentanil Glucuronide (AM6 Glucuronide) + H2O => Desmethylnoralfentanil (AM6) + D-glucuronate + H+ | cytosol | - | 1216965.3.2344_56.peg | -
Carboxylamiodarone Glucuronide (M19) beta-glucuronidase | Carboxylamiodarone Glucuronide (M19) + H2O => Carboxylamiodarone (M12) + D-glucuronate + H+ | cytosol | - | 1216965.3.2344_56.peg | -
Amiodarone Glucuronide (M16) beta-glucuronidase | Amiodarone Glucuronide (M16) + H2O => Amiodarone + D-glucuronate + H+ | cytosol | - | 1216965.3.2344_56.peg | -
Amantadine M6 Glucuronide beta-glucuronidase | Amantadine M6 Glucuronide + H2O => Oxidation Product Of M3 M6 + D-glucuronate | cytosol | - | 1216965.3.2344_56.peg | -
4-Aminobenzoylglycine Glucuronide beta-glucuronidase | 4-Aminobenzoylglycine Glucuronide + H2O => 4-Aminobenzoylglycine + D-glucuronate | cytosol | - | 1216965.3.2344_56.peg | -
atorvastatin-acyl-glucuronide / G2 beta-glucuronidase | atorvastatin-acyl-glucuronide / G2 => atorvastatin-lactone + D-glucuronate | cytosol | - | 1216965.3.2344_56.peg | -
atorvastatin-ether-glucuronide -G1 beta-glucuronidase | atorvastatin-ether-glucuronide -G1 + 2 H2O => atorvastatin-acid + 2 D-glucuronate | cytosol | - | 1216965.3.2344_56.peg | -
atorvastatin-lactone-ether-glucuronide / G3 beta-glucuronidase | atorvastatin-lactone-ether-glucuronide / G3 + H2O => atorvastatin-lactone + D-glucuronate | cytosol | - | 1216965.3.2344_56.peg | -
Bis-(P-Hydroxy-Phenyl)-Pyridyl-2-Methane Glucuronide beta-glucuronidase | Bis-(P-Hydroxy-Phenyl)-Pyridyl-2-Methane Glucuronide + H2O => (Bis-(P-Hydroxyphenyl)-Pyridyl-2-Methane + D-glucuronate + H+ | cytosol | - | 1216965.3.2344_56.peg | -
BILR M10 beta-glucuronidase | BILR M10 + H2O => BILR 355 + D-glucuronate + H+ | cytosol | - | 1216965.3.2344_56.peg | -
BILR M12 beta-glucuronidase | BILR M12 + H2O => BILR M7 + D-glucuronate + H+ | cytosol | - | 1216965.3.2344_56.peg | -
BILR M15 beta-glucuronidase | BILR M15 + H2O => BILR M14 + D-glucuronate + H+ | cytosol | - | 1216965.3.2344_56.peg | -
BILR M16 beta-glucuronidase | BILR M16 + H2O => BILR 355 + D-glucuronate + H+ | cytosol | - | 1216965.3.2344_56.peg | -
Bosentan Glucuronide beta-glucuronidase | Bosentan Glucuronide + H2O => Bosentan + D-glucuronate + H+ | cytosol | - | 1216965.3.2344_56.peg | -
Benzoic Acid Glucuronide beta-glucuronidase | Benzoic Acid Glucuronide + H2O => benzoate + D-glucuronate + H+ | cytosol | - | 1216965.3.2344_56.peg | -
S-carboxy ibuprofen beta-glucuronidase | S-carboxy ibuprofen glucuronide + H2O => S-carboxy ibuprofen + D-glucuronate + H+ | cytosol | - | 1216965.3.2344_56.peg | -
Carbamazepine Glucuronide beta-glucuronidase | Carbamazepine Glucuronide + H2O => Carbamazepine + D-glucuronate | cytosol | - | 1216965.3.2344_56.peg | -
CD6168 Glucuronide beta-glucuronidase | CD6168 Glucuronide + H2O => CD6168 + D-glucuronate + 2 H+ | cytosol | - | 1216965.3.2344_56.peg | -
Chloramphenicol 3-Glucuronide beta-glucuronidase | Chloramphenicol 3-Glucuronide + H2O => Chloramphenicol + D-glucuronate | cytosol | - | 1216965.3.2344_56.peg | -
Chloramphenicol Microbiota nitroreduction | Chloramphenicol + H+ + NADPH <=> H2O + NADP+ + Nitrosochloramphenicol | cytosol | - | 1216965.3.2647.peg | -
Carboxycelecoxib Glucuronide beta-glucuronidase | Carboxycelecoxib Glucuronide + H2O => Carboxycelecoxib + D-glucuronate + H+ | cytosol | - | 1216965.3.2344_56.peg | -
Celecoxib Glucuronide beta-glucuronidase | Celecoxib Glucuronide + H2O => Celecoxib + D-glucuronate | cytosol | - | 1216965.3.2344_56.peg | -
Clopidogrel Acyl-Beta-D-Glucuronide beta-glucuronidase | Clopidogrel Acyl-Beta-D-Glucuronide + H2O => Clopidogrel Carboxylic Acid + D-glucuronate | cytosol | - | 1216965.3.2344_56.peg | -
cerivastatin-M1-glucuronide beta-glucuronidase | cerivastatin-M1-glucuronide + H2O => cerivastatin-M1 + D-glucuronate | cytosol | - | 1216965.3.2344_56.peg | -
cerivastatin-M23-glucuronide beta-glucuronidase | cerivastatin-M23-glucuronide + H2O => cerivastatin-M23 + D-glucuronate | cytosol | - | 1216965.3.2344_56.peg | -
Clonazepam Microbiota nitroreduction | Clonazepam + 3 H+ + 3 NADPH <=> 7-Aminoclonazepam + 2 H2O + 3 NADP+ | cytosol | - | 1216965.3.2647.peg | -
Deaminated Amiodarone Glucuronide (M14) beta-glucuronidase | Deaminated Amiodarone Glucuronide (M14) + H2O => Deaminated Amiodarone (M5) + D-glucuronate | cytosol | - | 1216965.3.2344_56.peg | -
Diclofenac Acyl Glucuronide beta-glucuronidase | Diclofenac Acyl Glucuronide + H2O => Diclofenac + D-glucuronate + H+ | cytosol | - | 1216965.3.2344_56.peg | -
Di-N-Desethylamiodarone Glucuronide Conjugate (DDEA_Glc) beta-glucuronidase | Di-N-Desethylamiodarone Glucuronide Conjugate (DDEA_Glc) + H2O => Di-N-Desethylamiodarone (DDEA) + D-glucuronate | cytosol | - | 1216965.3.2344_56.peg | -
Desmethylastemozole Glucuronide beta-glucuronidase | Desmethylastemozole Glucuronide + H2O => Desmethylastemizole + D-glucuronate | cytosol | - | 1216965.3.2344_56.peg | -
Digoxin 16-Glucuronide beta-glucuronidase | Digoxin 16-Glucuronide + H2O => Digoxin + D-glucuronate + H+ | cytosol | - | 1216965.3.2344_56.peg | -
Deleobuvir Glucuronide beta-glucuronidase | Deleobuvir Glucuronide + H2O => Deleobuvir + D-glucuronate + 2 H+ | cytosol | - | 1216965.3.2344_56.peg | -
Donepezil Metabolite M11 beta-glucuronidase | Donepezil Metabolite M11 + H2O => 6-O-Desmethyldonepezil + D-glucuronate | cytosol | - | 1216965.3.2344_56.peg | -
Donepezil Metabolite M12 beta-glucuronidase | Donepezil Metabolite M12 + H2O => 5-O-Desmethyl Donepezil + D-glucuronate | cytosol | - | 1216965.3.2344_56.peg | -
Donepezil Metabolite M13 beta-glucuronidase | Donepezil Metabolite M13 + H2O => Donepezil Metabolite M9 + D-glucuronate | cytosol | - | 1216965.3.2344_56.peg | -
Donepezil Metabolite M14 beta-glucuronidase | Donepezil Metabolite M14 + H2O => Donepezil Metabolite M9 + D-glucuronate | cytosol | - | 1216965.3.2344_56.peg | -
Etravarine Dihydroxylated Glucuronide beta-glucuronidase | Etravarine Dihydroxylated Glucuronide + H2O => Etravarine Dihydroxylated (M4, M5, M6) + D-glucuronate + H+ | cytosol | - | 1216965.3.2344_56.peg | -
Dihydroxyvoriconazole Glucuronide beta-glucuronidase | Dihydroxyvoriconazole Glucuronide + H2O => Dihydroxyvoriconazole + D-glucuronate + H+ | cytosol | - | 1216965.3.2344_56.peg | -
Dextrorphan O-Glucuronide beta-glucuronidase | Dextrorphan O-Glucuronide + H2O => Dextrorphan + D-glucuronate + H+ | cytosol | - | 1216965.3.2344_56.peg | -
Efavirenz Glucuronide beta-glucuronidase | Efavirenz Glucuronide + H2O => Efavirenz + D-glucuronate + H+ | cytosol | - | 1216965.3.2344_56.peg | -
Eltrombopag Glucuronide (M2) beta-glucuronidase | Eltrombopag Glucuronide (M2) + H2O => Eltrombopag + D-glucuronate + H+ | cytosol | - | 1216965.3.2344_56.peg | -
Eltrombopag M4 (Glucuronide Conjugate) beta-glucuronidase | Eltrombopag M4 (Glucuronide Conjugate) + H2O => D-glucuronate + H+ + Sb_Y (Intermediate Of M4) | cytosol | - | 1216965.3.2344_56.peg | -
Estradiol-17-glucuronide beta-glucuronidase | 17beta-estradiol 3-glucosiduronic acid + H2O => Estradiol c + D-glucuronate + H+ | cytosol | - | 1216965.3.2344_56.peg | -
Estriol-16-glucuronide beta-glucuronidase | 16-Glucuronide-estriol + H2O => Estriol c + D-glucuronate + H+ | cytosol | - | 1216965.3.2344_56.peg | -
Estrone-3-glucuronide beta-glucuronidase | estrone 3-glucosiduronic acid + H2O => Estrone cytosol + D-glucuronate + H+ | cytosol | - | 1216965.3.2344_56.peg | -
Ezetimibe Glucuronide beta-glucuronidase | Ezetimibe Glucuronide + H2O => Ezetimibe + D-glucuronate | cytosol | - | 1216965.3.2344_56.peg | -
Cytosine Deaminase (5-Fluorocytosine) | 5-Fluorocytosine + H2O + H+ => 5-Fluorouracil + Ammonium | cytosol | - | 1216965.3.3132.peg | -
fluvstatin-glucuronide beta-glucuronidase | fluvstatin-glucuronide + H2O => fluvastatin + D-glucuronate | cytosol | - | 1216965.3.2344_56.peg | -
des-isopropyl-dihydro-fluvastatin-tetranor-glucuronide beta-glucuronidase | des-isopropyl-dihydro-fluvastatin-tetranor-glucuronide + H2O => des-isopropyl-dihydro-fluvastatin-tetranor + D-glucuronate | cytosol | - | 1216965.3.2344_56.peg | -
Galantamine Glucuronide beta-glucuronidase | Galantamine Glucuronide + H2O => D-glucuronate + Galantamine | cytosol | - | 1216965.3.2344_56.peg | -
Gemfibrozil 1-O-Beta-Glucuronide beta-glucuronidase | Gemfibrozil 1-O-Beta-Glucuronide + H2O => D-glucuronate + Gemfibrozil + H+ | cytosol | - | 1216965.3.2344_56.peg | -
M3 Glucuronide beta-glucuronidase | M3 Glucuronide + H2O => D-glucuronate + Gemfibrozil M3 (Benzoic Acid Metabolite) + H+ | cytosol | - | 1216965.3.2344_56.peg | -
M2 Glucuronide beta-glucuronidase | M2 Glucuronide + H2O => D-glucuronate + Gemfibrozil M2 (Benzyl Alcohol Metabolite) + H+ | cytosol | - | 1216965.3.2344_56.peg | -
M1 Glucuronide beta-glucuronidase | M1 Glucuronide + H2O => D-glucuronate + Gemfibrozil M1 (4-Ring Hydroxylated Metabolite) + H+ | cytosol | - | 1216965.3.2344_56.peg | -
glucuronide-thiomethyl-acetaminophen conjugate beta-glucuronidase | glucuronide-thiomethyl-acetaminophen conjugate + H2O => D-glucuronate + thiomethyl-conjugate-acetaminophen | cytosol | - | 1216965.3.2344_56.peg | -
H+/K+ Gastric/Non-Gastric P-ATPase And ABC ATPase, periplasmatic | ATP [cytosol] + H2O [cytosol] + potassium [periplasm] => ADP [cytosol] + H+ [periplasm] + potassium [cytosol] + phosphate [cytosol] | several | 3.6.3.10, 3.6.3.12 | - | -
Hesperetin 3 7-Diglucuronide beta-glucuronidase | H2O + Hesperetin 3,7-Diglucuronide => D-glucuronate + Hesperetin 7-O-Glucuronide (Aglycone Of Hesperidin) | cytosol | - | 1216965.3.2344_56.peg | -
Hesperetin 7-O-Glucuronide (Aglycone Of Hesperidin) beta-glucuronidase | H2O + Hesperetin 7-O-Glucuronide (Aglycone Of Hesperidin) => D-glucuronate + Hesperetin | cytosol | - | 1216965.3.2344_56.peg | -
Hesperetin 3 7-Diglucuronide beta-glucuronidase | H2O + Hesperetin 3,7-Diglucuronide => D-glucuronate + Hesperetin 3-O-Glucuronide (Aglycone Of Hesperidin) | cytosol | - | 1216965.3.2344_56.peg | -
Hesperetin 3-O-Glucuronide (Aglycone Of Hesperidin) beta-glucuronidase | H2O + Hesperetin 3-O-Glucuronide (Aglycone Of Hesperidin) => D-glucuronate + Hesperetin | cytosol | - | 1216965.3.2344_56.peg | -
Hesperetin 3-O-Glucuronide 7-Sulfate beta-glucuronidase | H2O + Hesperetin 3-O-Glucuronide 7-Sulfate => D-glucuronate + H+ + Hesperetin 7-O-Sulfate | cytosol | - | 1216965.3.2344_56.peg | -
Hesperetin 7-O-Glucuronide 3-Sulfate beta-glucuronidase | H2O + Hesperetin 7-O-Glucuronide 3-Sulfate => D-glucuronate + H+ + Hesperetin 3-O-Sulfate | cytosol | - | 1216965.3.2344_56.peg | -
ibuprofen acyl glucuronide beta-glucuronidase | H2O + ibuprofen acyl glucuronide => D-glucuronate + H+ + ibuprofen-S | cytosol | - | 1216965.3.2344_56.peg | -
Indomethacin Glucuronide beta-glucuronidase | H2O + Indomethacin Glucuronide => D-glucuronate + H+ + Indomethacin | cytosol | - | 1216965.3.2344_56.peg | -
Indanyl Glucuronide M1 beta-glucuronidase | H2O + Indanyl Glucuronide M1 => D-glucuronate + H+ + Indinavir | cytosol | - | 1216965.3.2344_56.peg | -
Isosorbide 5-Mononitrate 2-Beta-D-Glucuronide beta-glucuronidase | H2O + Isosorbide 5-Mononitrate 2-Beta-D-Glucuronide => D-glucuronate + Isosorbide 5-Mononitrate | cytosol | - | 1216965.3.2344_56.peg | -
Ketoprofen Glucuronide beta-glucuronidase | H2O + Ketoprofen Glucuronide => D-glucuronate + H+ + Ketoprofen (2-(3-Benzoylphenyl)Propionic Acid) | cytosol | - | 1216965.3.2344_56.peg | -
Losartan-N1-glucuronide beta-glucuronidase | H2O + Losartan-N1-glucuronide => D-glucuronate + H+ + Losartan | cytosol | - | 1216965.3.2344_56.peg | -
Losartan-M4 (glucuronide derivative) beta-glucuronidase | H2O + Losartan-M4 (glucuronide derivative) => D-glucuronate + H+ + Losartan-E3174/ losartan-M6 | cytosol | - | 1216965.3.2344_56.peg | -
Losartan-N2-glucuronide / Losartan-M7 beta-glucuronidase | H2O + Losartan-N2-glucuronide / Losartan-M7 => D-glucuronate + H+ + Losartan | cytosol | - | 1216965.3.2344_56.peg | -
Midazolam-glucuronide beta-glucuronidase | H2O + Midazolam-Glucuronide => D-glucuronate + H+ + Midazolam | cytosol | - | 1216965.3.2344_56.peg | -
Midazolam Glucuronide beta-glucuronidase | H2O + Midazolam Glucuronide => D-glucuronate + Midazolam | cytosol | - | 1216965.3.2344_56.peg | -
Misonidazole Glucuronide beta-glucuronidase | H2O + Misonidazole Glucuronide => D-glucuronate + Misonidazole | cytosol | - | 1216965.3.2344_56.peg | -
Morphine 3-Glucuronide beta-glucuronidase | H2O + Morphine 3-Glucuronide => D-glucuronate + H+ + Morphine | cytosol | - | 1216965.3.2344_56.peg | -
Morphine 6-Glucuronide beta-glucuronidase | H2O + Morphine 6-Glucuronide => D-glucuronate + H+ + Morphine | cytosol | - | 1216965.3.2344_56.peg | -
Metronidazole Beta-D-Glucuronide beta-glucuronidase | H2O + Metronidazole Beta-D-Glucuronide => D-glucuronate + Metronidazole | cytosol | - | 1216965.3.2344_56.peg | -
Nisoldipine (M5) Glucuronide beta-glucuronidase | H2O + Nisoldipine (M5) Glucuronide => D-glucuronate + H+ + Nisoldipine (M5) | cytosol | - | 1216965.3.2344_56.peg | -
Norverapamil Glucuronide beta-glucuronidase | H2O + H+ + Norverapamil Glucuronide => D-glucuronate + Norverapamil | cytosol | - | 1216965.3.2344_56.peg | -
beta-glucuronidase reaction product export Norverapamil, periplasmatic | Norverapamil [cytosol] => Norverapamil [periplasm] | several | - | - | -
Nitrazepam Microbiota nitroreduction | 3 H+ + 3 NADPH + Nitrazepam, Benzalin, Neozepam <=> 7-Amino Nitrozepam + 2 H2O + 3 NADP+ | cytosol | - | 1216965.3.2647.peg | -
N-Hydroxylated Phenacetin Glucuronide beta-glucuronidase | N-Hydroxylated Phenacetin Glucuronide + H2O => N-Hydroxylated Phenacetin + D-glucuronate | cytosol | - | 1216965.3.2344_56.peg | -
O-Desmethylepigalantamine Glucuronide beta-glucuronidase | H2O + O-Desmethylepigalantamine Glucuronide => D-glucuronate + O-Desmethylepigalantamine | cytosol | - | 1216965.3.2344_56.peg | -
O-Desmethylgalantamine Glucuronide beta-glucuronidase | H2O + O-Desmethylgalantamine Glucuronide => D-glucuronate + O-Desmethylgalantamine | cytosol | - | 1216965.3.2344_56.peg | -
Etravarine Monohydroxylated Glucuronide (M7) beta-glucuronidase | H2O + Etravarine Monohydroxylated Glucuronide (M7) => D-glucuronate + H+ + Etravarine Monohydroxylated (M1, M2, M3) | cytosol | - | 1216965.3.2344_56.peg | -
Phenobarbital O-Glucuronide beta-glucuronidase | H2O + Phenobarbital O-Glucuronide => D-glucuronate + P-Hydroxyphenobarbital | cytosol | - | 1216965.3.2344_56.peg | -
3-(3-Hydroxyphenyl)Propionate Glucuronide beta-glucuronidase | H2O + 3-(3-Hydroxyphenyl)Propionate Glucuronide => D-glucuronate + p-hydroxyphenylpropionic acid | cytosol | - | 1216965.3.2344_56.peg | -
Phenacetin Glucuronide beta-glucuronidase | H2O + Phenacetin Glucuronide => N-Hydroxylated Phenacetin + D-glucuronate | cytosol | - | 1216965.3.2344_56.peg | -
Probenecid Acyl Beta-D-Glucuronide beta-glucuronidase | H2O + Probenecid Acyl Beta-D-Glucuronide => D-glucuronate + H+ + Probenecid | cytosol | - | 1216965.3.2344_56.peg | -
Prontosil Glucuronide beta-glucuronidase | H2O + Prontosil Glucuronide => D-glucuronate + Prontosil | cytosol | - | 1216965.3.2344_56.peg | -
Propranolol Glucuronide beta-glucuronidase | H2O + Propranolol Glucuronide => D-glucuronate + Propranolol | cytosol | - | 1216965.3.2344_56.peg | -
Paroxetine Mii Glucuronide beta-glucuronidase | H2O + Paroxetine Mii Glucuronide => D-glucuronate + H+ + Paroxetine Mii | cytosol | - | 1216965.3.2344_56.peg | -
Paroxetine Mi Glucuronide beta-glucuronidase | H2O + Paroxetine Mi Glucuronide => D-glucuronate + H+ + Paroxetine Mi | cytosol | - | 1216965.3.2344_56.peg | -
pitavastatin-glucuronide beta-glucuronidase | 2 H2O + pitavastatin-glucuronide => 2 D-glucuronate + 2 H+ + pitavastatin | cytosol | - | 1216965.3.2344_56.peg | -
pravastatin glucuronide beta-glucuronidase | H2O + pravastatin glucuronide => D-glucuronate + pravastatin | cytosol | - | 1216965.3.2344_56.peg | -
Lactam N-Glucuronide Of R406 beta-glucuronidase | H2O + Lactam N-Glucuronide Of R406 => D-glucuronate + H+ + R406 | cytosol | - | 1216965.3.2344_56.peg | -
Glucuronide R529 beta-glucuronidase | H2O + Glucuronide R529 => D-glucuronate + H+ + R529 | cytosol | - | 1216965.3.2344_56.peg | -
Regorafenib-glucuronide beta-glucuronidase | H2O + regorafenib-N-ß-glucuronide => D-glucuronate + H+ + Regorafenib | cytosol | - | 1216965.3.2344_56.peg | -
Repaglinide Acyl-Beta-D-Glucuronide beta-glucuronidase | H2O + Repaglinide Acyl-Beta-D-Glucuronide => D-glucuronate + H+ + Repaglinide | cytosol | - | 1216965.3.2344_56.peg | -
SKF 104557 Carbamyl Glucuronide beta-glucuronidase | H2O + SKF 104557 Carbamyl Glucuronide => CO2 + D-glucuronate + H+ + SKF 104557 (N-Despropyl Ropinirole) | cytosol | - | 1216965.3.2344_56.peg | -
SKF 96990 Glucuronide beta-glucuronidase | H2O + SKF 96990 Glucuronide => D-glucuronate + SKF 96990 | cytosol | - | 1216965.3.2344_56.peg | -
SKF 89124 Glucuronide beta-glucuronidase | H2O + SKF 89124 Glucuronide => D-glucuronate + Hydroxy Ropinirole | cytosol | - | 1216965.3.2344_56.peg | -
rosuvastatin-glucuronide beta-glucuronidase | 2 H2O + rosuvastatin-glucuronide => 2 D-glucuronate + 2 H+ + rosuvastatin | cytosol | - | 1216965.3.2344_56.peg | -
R-6-Hydroxywarfarin Glucuronate beta-glucuronidase | R-6-Hydroxywarfarin Glucuronate + H2O => R-6-Hydroxywarfarin + D-glucuronate + 2 H+ | cytosol | - | 1216965.3.2344_56.peg | -
R-7-Hydroxy Warfarin Glucuronate beta-glucuronidase | R-7-Hydroxy Warfarin Glucuronate + H2O => R-7-Hydroxywarfarin + D-glucuronate + 2 H+ | cytosol | - | 1216965.3.2344_56.peg | -
R-8-Hydroxywarfarin Glucuronate beta-glucuronidase | R-8-Hydroxywarfarin Glucuronate + H2O => R-8-Hydroxywarfarin + D-glucuronate + 2 H+ | cytosol | - | 1216965.3.2344_56.peg | -
SCH 488128 beta-glucuronidase | H2O + SCH 488128 => Ezetimibe + D-glucuronate | cytosol | - | 1216965.3.2344_56.peg | -
SCH 57871 Glucuronide beta-glucuronidase | H2O + SCH 57871 Glucuronide => D-glucuronate + SCH 57871 | cytosol | - | 1216965.3.2344_56.peg | -
Nw 1689 Acyl Glucuronide beta-glucuronidase | H2O + Nw 1689 Acyl Glucuronide => D-glucuronate + H+ + Nw 1689 (N-Dealkylated Safinamide) | cytosol | - | 1216965.3.2344_56.peg | -
Sulfathiazole Glucuronide beta-glucuronidase | H2O + Sulfathiazole Glucuronide => D-glucuronate + Sulfathiazole | cytosol | - | 1216965.3.2344_56.peg | -
simvastatin-acyl-glucuronide beta-glucuronidase | H2O + simvastatin-acyl-glucuronide => D-glucuronate + H+ + simvastatin dihydroxy acid form | cytosol | - | 1216965.3.2344_56.peg | -
2-Sulfamoylacetylphenol Glucuronide beta-glucuronidase | H2O + 2-Sulfamoylacetylphenol Glucuronide => D-glucuronate + H+ + 2-Sulfamoylacetylphenol | cytosol | - | 1216965.3.2344_56.peg | -
SN38 glucuronide beta-glucuronidase | H2O + SN38 glucuronide => D-glucuronate + H+ + SN-38 | cytosol | - | 1216965.3.2344_56.peg | -
Sulfinpyrazone Glucuronide beta-glucuronidase | H2O + Sulfinpyrazone Glucuronide => D-glucuronate + Sulfinpyrazone | cytosol | - | 1216965.3.2344_56.peg | -
Sulfinpyrazone Sulfone Glucuronide beta-glucuronidase | H2O + Sulfinpyrazone Sulfone Glucuronide => D-glucuronate + Sulfinpyrazone Sulfone | cytosol | - | 1216965.3.2344_56.peg | -
Sitagliptin M3 (Ether Glucuronide Conjugate Of A Hydroxylated Derivative) beta-glucuronidase | H2O + Sitagliptin M3 (Ether Glucuronide Conjugate Of A Hydroxylated Derivative) => D-glucuronate + Sitagliptin | cytosol | - | 1216965.3.2344_56.peg | -
Sitagliptin M4 (N-Carbomyl Glucuronide Conjugate) beta-glucuronidase | H2O + H+ + Sitagliptin M4 (N-Carbomyl Glucuronide Conjugate) => CO2 + D-glucuronate + Sitagliptin | cytosol | - | 1216965.3.2344_56.peg | -
S-4-Hydroxywarfarin Glucuronate beta-glucuronidase | S-4-Hydroxywarfarin Glucuronate + H2O => S-4-Hydroxywarfarin + D-glucuronate + 2 H+ | cytosol | - | 1216965.3.2344_56.peg | -
S-6-Hydroxywarfarin Glucuronate beta-glucuronidase | S-6-Hydroxywarfarin Glucuronate + H2O => S-6-Hydroxywarfarin + D-glucuronate + 2 H+ | cytosol | - | 1216965.3.2344_56.peg | -
N-(2-Methyl-3-Chlorophenyl)-Anthranilic Acid beta-glucuronidase | H2O + N-(2-Methyl-3-Chlorophenyl)-Anthranilic Acid => D-glucuronate + H+ + Tolfenamic Acid | cytosol | - | 1216965.3.2344_56.peg | -
Troglitazone Glucuronide beta-glucuronidase | H2O + Troglitazone Glucuronide => D-glucuronate + Troglitazone | cytosol | - | 1216965.3.2344_56.peg | -
NAD(P) transhydrogenase, periplasmatic | 2 H+ [periplasm] + NADH [cytosol] + NADP+ [cytosol] => 2 H+ [cytosol] + NAD+ [cytosol] + NADPH [cytosol] | several | 1.6.1.1 | - | -
N-(2-Hydroxymethyl-3-Chlorophenyl)-Anthranilic Acid beta-glucuronidase | H2O + N-(2-Hydroxymethyl-3-Chlorophenyl)-Anthranilic Acid => D-glucuronate + H+ + Tolfenamic Acid 2 | cytosol | - | 1216965.3.2344_56.peg | -
N-(2-Hydroxymethyl-3-Chloro-4-Hydroxyphenyl)-Anthranilic Acid beta-glucuronidase | H2O + N-(2-Hydroxymethyl-3-Chloro-4-Hydroxyphenyl)-Anthranilic Acid => D-glucuronate + H+ + Tolfenamic Acid 2A | cytosol | - | 1216965.3.2344_56.peg | -
N-(2-Formyl-3-Chlorophenyl) Anthranilic Acid beta-glucuronidase | H2O + N-(2-Formyl-3-Chlorophenyl) Anthranilic Acid => D-glucuronate + H+ + Tolfenamic Acid 3 | cytosol | - | 1216965.3.2344_56.peg | -
Tolfenamic Acid M4A beta-glucuronidase | H2O + Tolfenamic Acid M4A => D-glucuronate + H+ + Tolfenamic Acid 1A | cytosol | - | 1216965.3.2344_56.peg | -
N-(2-Methyl-3- Chloro-4-Hydroxyphenyl)-Anthranilic Acid beta-glucuronidase | H2O + N-(2-Methyl-3- Chloro-4-Hydroxyphenyl)-Anthranilic Acid => D-glucuronate + H+ + Tolfenamic Acid 1A | cytosol | - | 1216965.3.2344_56.peg | -
Tolfenamic Acid M5A beta-glucuronidase | H2O + Tolfenamic Acid M5A => D-glucuronate + Tolfenamic Acid 1B | cytosol | - | 1216965.3.2344_56.peg | -
Tolfenamic Acid M5B beta-glucuronidase | H2O + Tolfenamic Acid M5B => D-glucuronate + N-(2-Methyl-3-Chloro-5-Hydroxyphenyl)-Anthranilic Acid | cytosol | - | 1216965.3.2344_56.peg | -
N-(2-Methyl-3-Chloro-5-Hydroxyphenyl)-Anthranilic Acid beta-glucuronidase | H2O + N-(2-Methyl-3-Chloro-5-Hydroxyphenyl)-Anthranilic Acid => D-glucuronate + H+ + Tolfenamic Acid 1B | cytosol | - | 1216965.3.2344_56.peg | -
N-(2-Carboxy-3-Chlorophenyl)-Anthranilic Acid beta-glucuronidase | H2O + N-(2-Carboxy-3-Chlorophenyl)-Anthranilic Acid => D-glucuronate + H+ + Tolfenamic Acid 4 | cytosol | - | 1216965.3.2344_56.peg | -
N-(2-Methyl-3-Chloro-4-Metoxyphenyl)-Anthranilic Acid beta-glucuronidase | H2O + N-(2-Methyl-3-Chloro-4-Metoxyphenyl)-Anthranilic Acid => D-glucuronate + H+ + Tolfenamic Acid 1X | cytosol | - | 1216965.3.2344_56.peg | -
Telmisartan Glucuronide beta-glucuronidase | H2O + Telmisartan Glucuronide => D-glucuronate + H+ + Telmisartan | cytosol | - | 1216965.3.2344_56.peg | -
Tolcapone N-Acetyl Amino Glucuronide beta-glucuronidase | H2O + Tolcapone N-Acetyl Amino Glucuronide => D-glucuronate + Tolcapone N-Acetyl Amino Metabolite | cytosol | - | 1216965.3.2344_56.peg | -
Tolcapone Amine Glucuronide beta-glucuronidase | H2O + Tolcapone Amine Glucuronide => D-glucuronate + Tolcapone Amine Derivative | cytosol | - | 1216965.3.2344_56.peg | -
Tolcapone 3-Beta-D-Glucuronide beta-glucuronidase | H2O + Tolcapone 3-Beta-D-Glucuronide => D-glucuronate + Tolcapone | cytosol | - | 1216965.3.2344_56.peg | -
Tempol 1-O-Glucuronide And 4-O-Glucoside beta-glucuronidase | H2O + Tempol 1-O-Glucuronide And 4-O-Glucoside => D-glucuronate + H+ + Tempol 4-O-Glucoside | cytosol | - | 1216965.3.2344_56.peg | -
Tempol 4-O-Glucuronide beta-glucuronidase | H2O + Tempol 4-O-Glucuronide => D-glucuronate + H+ + Tempol Hydroxylamine | cytosol | - | 1216965.3.2344_56.peg | -
thiomethyl-sulphoxide-acetaminophen-glucuronide beta-glucuronidase | H2O + thiomethyl-sulphoxide-acetaminophen-glucuronide => D-glucuronate + thiomethyl-sulphoxide-conjugate-acetaminophen | cytosol | - | 1216965.3.2344_56.peg | -
Eltrombopag M3 (Glucuronide Conjugate) beta-glucuronidase | 2 S-Adenosyl-L-homocysteine + Eltrombopag M3 (Glucuronide Conjugate) + 4 H+ + 2 NADH => 2 S-Adenosyl-L-methionine + D-glucuronate + 2 NAD+ + Sb-611855 (Intermediate Of M3) | cytosol | - | 1216965.3.2344_56.peg | -
glucuronide-conjugate of 3-methoxy-acetaminophen beta-glucuronidase | S-Adenosyl-L-methionine + glucuronide-conjugate of 3-methoxy-acetaminophen + H2O => 3-methoxy-acetaminophen + S-Adenosyl-L-homocysteine + D-glucuronate + H+ | cytosol | - | 1216965.3.2344_56.peg | -

Genes: 1216965.3.2344_56.peg, 1216965.3.2647.peg, 1216965.3.3132.peg

Subsystem: Drug metabolism